Citrobacter_youngae_Metacyc (JunGeng/Microbiota-D3): 3,8-divinyl-chlorophyllide a biosynthesis I (aerobic, light-dependent)
Organism: Citrobacter youngae
3 reactions and 3 genes.

reaction | equation | compartment | EC | gene rule | PMID
uroporphyrinogen-III decarboxylase;uroporphyrinogen decarboxylase;uroporphyrinogen III decarboxylase | 4 H+ + uroporphyrinogen-III → 4 CO2 + coproporphyrinogen III | system | 4.1.1.37 | hemE | -
coproporphyrinogen III oxidase;coproporphyrinogen-III oxidase | coproporphyrinogen III + oxygen + 2 H+ → 2 CO2 + protoporphyrinogen IX + 2 H2O | system | 1.3.3.3 | WP_124021391.1 | -
protoporphyrinogen oxidase;protoporphyrinogen IX oxidase | 3 oxygen + protoporphyrinogen IX → 3 hydrogen peroxide + protoporphyrin IX | system | 1.3.3.4 | WP_005133225.1 | -